Cardiolipin Biosynthesis CL(18:1(9Z)/20:3(11Z,14Z,17Z)/18:0/22:5(7Z,10Z,13Z,16Z,19Z)) (SMP0215393, PW217086)

Organism: Homo sapiens
Category: Metabolite Pathway / Metabolic

Description
Cardiolipin (CL) is an important component of the inner mitochondrial membrane where it constitutes about 20% of the total lipid composition. It is essential for the optimal function of numerous enzymes that are involved in mitochondrial energy metabolism (Wikipedia). Cardiolipin biosynthesis occurs mainly in the mitochondria, but there also exists an alternative synthesis route for CDP-diacylglycerol that takes place in the endoplasmic reticulum. This second route may supplement this pathway. All membrane-localized enzymes are coloured dark green in the image. First, dihydroxyacetone phosphate (or glycerone phosphate) from glycolysis is used by the cytosolic enzyme glycerol-3-phosphate dehydrogenase [NAD(+)] to synthesize sn-glycerol 3-phosphate. Second, the mitochondrial outer membrane enzyme glycerol-3-phosphate acyltransferase esterifies an acyl-group to the sn-1 position of sn-glycerol 3-phosphate to form 1-acyl-sn-glycerol 3-phosphate (lysophosphatidic acid or LPA). Third, the enzyme 1-acyl-sn-glycerol-3-phosphate acyltransferase converts LPA into phosphatidic acid (PA or 1,2-diacyl-sn-glycerol 3-phosphate) by esterifying an acyl-group to the sn-2 position of the glycerol backbone. PA is then transferred to the inner mitochondrial membrane to continue cardiolipin synthesis. Fourth, magnesium-dependent phosphatidate cytidylyltransferase catalyzes the conversion of PA into CDP-diacylglycerol. Fifth, CDP-diacylglycerol--glycerol-3-phosphate 3-phosphatidyltransferase synthesizes phosphatidylglycerophosphate (PGP). Sixth, phosphatidylglycerophosphatase and protein-tyrosine phosphatase dephosphorylates PGP to form phosphatidylglycerol (PG). Last, cardiolipin synthase catalyzes the synthesis of cardiolipin by transferring a phosphatidyl group from a second CDP-diacylglycerol to PG. It requires a divalent metal cation cofactor.

Reactions among these elements
1. Dihydroxyacetone phosphate + NADH => Glycerol 3-phosphate + NAD; catalyst: Glycerol-3-phosphate dehydrogenase [NAD(+)], cytoplasmic (GPD1)
2. Oleoyl-CoA + Glycerol 3-phosphate => Coenzyme A + LysoPA(18:1(9Z)/0:0); catalyst: Glycerol-3-phosphate acyltransferase (GPAM), glycerol-3-phosphate acyltransferase

Proteins
Glycerol-3-phosphate dehydrogenase [NAD(+)], cytoplasmic (GPD1, P21695); 1-Acyl-sn-glycerol-3-phosphate acyltransferase epsilon (AGPAT5, Q9NUQ2); Phosphatidate cytidylyltransferase 2 (CDS2, O95674); CDP-diacylglycerol--glycerol-3-phosphate 3-phosphatidyltransferase, mitochondrial (PGS1, Q32NB8); Phosphatidylglycerophosphatase and protein-tyrosine phosphatase 1 (PTPMT1, Q8WUK0); Cardiolipin synthase (CRLS1, Q9UJA2); Glycerol-3-phosphate acyltransferase

Genes in the diagram
GPAM

Metabolites
CDP-DG(18:0/22:5(7Z,10Z,13Z,16Z,19Z)); Coenzyme A; Cytidine monophosphate; Cytidine triphosphate; Dihydroxyacetone phosphate; Eicosatrienoyl-CoA; Glycerol 3-phosphate; Hydrogen Ion; LysoPA(18:1(9Z)/0:0); NAD; NADH; Oleoyl-CoA; PG(16:0/16:0); Phosphate; Pyrophosphate; Water

References
PMID 16678169, PMID 21173190, PMID 22409430, PMID 18238778, PMID 16460752, PMID 24549054, PMID 7772607, PMID 14702039, PMID 17974005